Gut microbiome atlas model msp_0391: Sulfur metabolism
Organism: Oscillibacter sp. CAG:155 (metagenomic species pangenome msp_0391)
3 reactions.
The model file names no subsystems; reactions are grouped by the subsystem or pathway that their identifiers have in BiGG, VMH, KEGG or MetaCyc, so a group may be only a fragment of its pathway.

1. 3'-Phospho-5'-adenylyl sulfate 3'(2')-phosphohydrolase, EC 3.1.3.7
   H2O + 3-phosphoadenylylsulfate → Phosphate + H+ + APS  (cytosol)

2. Sulfite:oxygen oxidoreductase, EC 1.8.3.1
   H2O + O2 + Sulfite → H2O2 + Sulfate + H+  (cytosol)

3. hydrogen-sulfide:NADP+ oxidoreductase, EC 1.8.1.2, 1.8.2.2
   3 NADPH + 4 H+ + Sulfite → 3 H2O + 3 NADP + H2S  (cytosol)